filtered-Reactions.tbl (DriesClose/Validation-PaRMMoSaHN): glycolysis IV (plant cytosol)
Organism: an organism or community that the file does not name
35 reactions and 10 genes.

1. 2-phospho-D-glycerate hydro-lyase (phosphoenolpyruvate-forming), EC 4.2.1.11
   2-Phospho-D-glycerate <-> H2O + Phosphoenolpyruvate  (cytosol)
   Genes: MAHDIM_02005 or MAHDIM_03710

2. ATP:pyruvate 2-O-phosphotransferase, EC 2.7.1.40
   H+ + ADP + Phosphoenolpyruvate -> Pyruvate + ATP  (cytosol)
   Genes: MAHDIM_07585

3. GTP:pyruvate 2-O-phosphotransferase, EC 2.7.1.40
   H+ + Phosphoenolpyruvate + GDP -> Pyruvate + GTP  (cytosol)
   Genes: MAHDIM_07585

4. CTP:pyruvate 2-O-phosphotransferase, EC 2.7.1.40
   H+ + Phosphoenolpyruvate + CDP -> Pyruvate + CTP  (cytosol)
   Genes: MAHDIM_07585

5. CTP:D-fructose-6-phosphate 1-phosphotransferase, EC 2.7.1.11
   CTP + D-fructose-6-phosphate -> H+ + CDP + D-fructose-1,6-bisphosphate  (cytosol)
   Genes: MAHDIM_07590

6. D-fructose-1,6-bisphosphate D-glyceraldehyde-3-phosphate-lyase (glycerone-phosphate-forming), EC 4.1.2.13, 4.1.2.7
   D-fructose-1,6-bisphosphate <-> Glycerone-phosphate + Glyceraldehyde3-phosphate  (cytosol)
   Genes: MAHDIM_11065

7. D-glyceraldehyde-3-phosphate aldose-ketose-isomerase, EC 5.3.1.1
   Glyceraldehyde3-phosphate <-> Glycerone-phosphate  (cytosol)
   Genes: MAHDIM_06465

8. Sedoheptulose 1,7-bisphosphate D-glyceraldehyde-3-phosphate-lyase, EC 4.1.2.13, 4.1.2.7
   Sedoheptulose 1,7-bisphosphate <-> Glycerone-phosphate + D-Erythrose4-phosphate  (cytosol)
   Genes: MAHDIM_11065

9. D-Fructose 1-phosphate D-glyceraldehyde-3-phosphate-lyase, EC 4.1.2.13, 4.1.2.7
   D-fructose-1-phosphate <-> Glycerone-phosphate + D-Glyceraldehyde  (cytosol)
   Genes: MAHDIM_11065

10. beta-D-fructose-1,6-bisphosphate D-glyceraldehyde-3-phosphate-lyase (glycerone-phosphate-forming), EC 4.1.2.13, 4.1.2.7
   1,6-di-O-phosphonato-beta-D-fructofuranose <-> Glycerone-phosphate + Glyceraldehyde3-phosphate  (cytosol)
   Genes: MAHDIM_11065

11. D-Glyceraldehyde-3-phosphate:NAD+ oxidoreductase(phosphorylating), EC 1.2.1.12
   Phosphate + NAD + Glyceraldehyde3-phosphate <-> H+ + NADH + 1,3-Bisphospho-D-glycerate  (cytosol)
   Genes: MAHDIM_03160 or MAHDIM_12715

12. ATP:3-phospho-D-glycerate 1-phosphotransferase, EC 2.7.2.3
   ATP + 3-Phosphoglycerate <-> ADP + 1,3-Bisphospho-D-glycerate  (cytosol)
   Genes: MAHDIM_01840

13. CTP:Sedoheptulose 7-phosphate 1-phosphotransferase, EC 2.7.1.11
   CTP + Sedoheptulose7-phosphate -> H+ + CDP + Sedoheptulose 1,7-bisphosphate  (cytosol)
   Genes: MAHDIM_07590

14. CTP:D-Tagatose 6-phosphate 1-phosphotransferase, EC 2.7.1.11
   CTP + D-Tagatose 6-phosphate -> H+ + CDP + D-Tagatose 1,6-biphosphate  (cytosol)
   Genes: MAHDIM_07590

15. CTP:D-fructose-6-phosphate 1-phosphotransferase, EC 2.7.1.11
   CTP + 6-O-phosphonato-beta-D-fructofuranose -> H+ + CDP + 1,6-di-O-phosphonato-beta-D-fructofuranose  (cytosol)
   Genes: MAHDIM_07590

16. UTP:pyruvate 2-O-phosphotransferase, EC 2.7.1.40
   H+ + UDP + Phosphoenolpyruvate -> Pyruvate + UTP  (cytosol)
   Genes: MAHDIM_07585

17. UTP:D-fructose-6-phosphate 1-phosphotransferase, EC 2.7.1.11
   UTP + D-fructose-6-phosphate -> H+ + UDP + D-fructose-1,6-bisphosphate  (cytosol)
   Genes: MAHDIM_07590

18. UTP:Sedoheptulose 7-phosphate 1-phosphotransferase, EC 2.7.1.11
   UTP + Sedoheptulose7-phosphate -> H+ + UDP + Sedoheptulose 1,7-bisphosphate  (cytosol)
   Genes: MAHDIM_07590

19. UTP:D-Tagatose 6-phosphate 1-phosphotransferase, EC 2.7.1.11
   UTP + D-Tagatose 6-phosphate -> H+ + UDP + D-Tagatose 1,6-biphosphate  (cytosol)
   Genes: MAHDIM_07590

20. UTP:D-fructose-6-phosphate 1-phosphotransferase, EC 2.7.1.11
   UTP + 6-O-phosphonato-beta-D-fructofuranose -> H+ + UDP + 1,6-di-O-phosphonato-beta-D-fructofuranose  (cytosol)
   Genes: MAHDIM_07590

21. ITP:pyruvate 2-O-phosphotransferase, EC 2.7.1.40
   H+ + Phosphoenolpyruvate + IDP -> Pyruvate + ITP  (cytosol)
   Genes: MAHDIM_07585

22. ITP:D-fructose-6-phosphate 1-phosphotransferase, EC 2.7.1.11
   ITP + D-fructose-6-phosphate -> H+ + IDP + D-fructose-1,6-bisphosphate  (cytosol)
   Genes: MAHDIM_07590

23. ITP:Sedoheptulose 7-phosphate 1-phosphotransferase, EC 2.7.1.11
   ITP + Sedoheptulose7-phosphate -> H+ + IDP + Sedoheptulose 1,7-bisphosphate  (cytosol)
   Genes: MAHDIM_07590

24. ITP:D-Tagatose 6-phosphate 1-phosphotransferase, EC 2.7.1.11
   ITP + D-Tagatose 6-phosphate -> H+ + IDP + D-Tagatose 1,6-biphosphate  (cytosol)
   Genes: MAHDIM_07590

25. ITP:D-fructose-6-phosphate 1-phosphotransferase, EC 2.7.1.11
   ITP + 6-O-phosphonato-beta-D-fructofuranose -> H+ + IDP + 1,6-di-O-phosphonato-beta-D-fructofuranose  (cytosol)
   Genes: MAHDIM_07590

26. dATP:pyruvate 2-O-phosphotransferase, EC 2.7.1.40
   H+ + Phosphoenolpyruvate + dADP -> Pyruvate + dATP  (cytosol)
   Genes: MAHDIM_07585

27. dGTP:pyruvate 2-O-phosphotransferase, EC 2.7.1.40
   H+ + Phosphoenolpyruvate + dGDP -> Pyruvate + dGTP  (cytosol)
   Genes: MAHDIM_07585

28. NTP:pyruvate O2-phosphotransferase, EC 2.7.1.40
   H+ + Phosphoenolpyruvate + NDP -> Pyruvate + NTP  (cytosol)
   Genes: MAHDIM_07585

29. ATP:D-fructose-6-phosphate 1-phosphotransferase, EC 2.7.1.11
   ATP + D-fructose-6-phosphate -> H+ + ADP + D-fructose-1,6-bisphosphate  (cytosol)
   Genes: MAHDIM_07590

30. diphosphate:D-fructose-6-phosphate 1-phosphotransferase, EC 2.7.1.90
   PPi + D-fructose-6-phosphate -> Phosphate + H+ + D-fructose-1,6-bisphosphate  (cytosol)
   Genes: MAHDIM_07590

31. ATP:Sedoheptulose 7-phosphate 1-phosphotransferase, EC 2.7.1.11
   ATP + Sedoheptulose7-phosphate -> H+ + ADP + Sedoheptulose 1,7-bisphosphate  (cytosol)
   Genes: MAHDIM_07590

32. ATP:D-tagatose-6-phosphate 1-phosphotransferase, EC 2.7.1.11
   ATP + D-Tagatose 6-phosphate -> H+ + ADP + D-Tagatose 1,6-biphosphate  (cytosol)
   Genes: MAHDIM_05885 or MAHDIM_07590

33. 3-Phospho-D-erythronate hydro-lyase, EC 4.2.1.11
   3-Phospho-D-erythronate <-> H2O + Phosphoenol-4-deoxy-3-tetrulosonate  (cytosol)
   Genes: MAHDIM_02005 or MAHDIM_03710

34. diphosphate:beta-D-fructose-6-phosphate 1-phosphotransferase, EC 2.7.1.90
   PPi + 6-O-phosphonato-beta-D-fructofuranose -> Phosphate + H+ + 1,6-di-O-phosphonato-beta-D-fructofuranose  (cytosol)
   Genes: MAHDIM_07590

35. ATP:D-fructose-6-phosphate 1-phosphotransferase, EC 2.7.1.11
   ATP + 6-O-phosphonato-beta-D-fructofuranose -> H+ + ADP + 1,6-di-O-phosphonato-beta-D-fructofuranose  (cytosol)
   Genes: MAHDIM_07590